One subsystem of AGORA2 Escherichia coli KTE89, a genome-scale metabolic model of Escherichia coli KTE89, version 2.01: 7 reactions and 6 genes.

- CMP-N-acetyl-beta-neuraminate(2-) + alpha-N-acetylneuraminosyl-(2->3)-beta-D-galactosyl-(1->4)-beta-D-glucosylceramide(1-) <-> CMP + GD3 + H+ in the cytosol. CMP-N-acetylneuraminate:alpha-N-acetylneuraminyl-2,3-beta-D-galactoside alpha-2,8-N-acetylneuraminyltransferase, encoded by A1W9_RS21965.
- alpha-N-Acetylneuraminyl-2,3-beta-D-galactosyl-R + CMP-N-acetyl-beta-neuraminate(2-) <-> alpha-N-Acetylneuraminyl-2,8-alpha-N-acetylneuraminyl-2,3-beta-D- galactosyl-R + CMP + H+ in the cytosol. CMP-N-acetylneuraminate:alpha-N-acetylneuraminyl-2,3-beta-D-galactoside alpha-2,8-N-acetylneuraminyltransferase, encoded by A1W9_RS21965.
- N-acetylneuraminate + GT1b <-> GQ1 + H2O in the cytosol. Acylneuraminyl hydrolase, encoded by WP_000871488.1.
- N-acetylneuraminate + D-galactosyl-N-acylsphingosine + H+ <-> N-Acetylneuraminyl-Galactosylceramide + H2O in the cytosol. Acylneuraminyl hydrolase, encoded by WP_000871488.1.
- D-galactopyranose 1-phosphate + H2O <-> L-Galactose + phosphate in the cytosol. beta-L-galactose-1-phosphate phosphohydrolase, encoded by WP_001350296.1.
- ganglioside GM1 + H2O <-> N-Acetyl-D-galactosaminyl-1,4-beta-N-acetylneuraminyl-2,3-alpha-D- galactosyl-1,4-beta-D-glucosylceramide + D-Galactose in the cytosol. D-Galactosyl-N-acetyl-D-galactosaminyl-(N-acetylneuraminyl)-D- galactosyl-D-glucosylceramide galactohydrolase, encoded by A1W9_RS22260.
- D-Galactosyl-1,4-beta-D-glucosyl-R + UDP-D-galactose(2-) <-> D-Galactosyl-1,3-beta-D-galactosyl-1,4-beta-D-glucosyl-R + H+ + UDP in the cytosol. UDP-alpha-D-galactose:D-galactosyl-(1->4)-beta-D-glucosyl-R 3-beta-galactosyltransferase, encoded by WP_000139678.1 or A1W9_RS00100.

Subsystem: N-glycan degradation